EMBL GEMs Actinomyces israelii DSM 43320: Central Metabolism
Organism: Actinomyces israelii DSM 43320
3 reactions and 7 genes.
The model file names no subsystems; reactions are grouped by the subsystem or pathway that their identifiers have in BiGG, VMH, KEGG or MetaCyc, so a group may be only a fragment of its pathway.

reaction | equation | compartment | EC | gene rule | PMID
FRD2rpp: Fumarate reductase / succinate dehydrogenase (irreversible) (periplasmic, membrane potential dissipating) | Menaquinone 8 [cytosol] + Succinate [cytosol] + 2 H+ [periplasm] -> Fumarate [cytosol] + 2 H+ [cytosol] + Menaquinol 8 [cytosol] | several | - | WP_043558595.1 and WP_043558597.1 and WP_084682637.1 | -
INS2D: Inositol 2-dehydrogenase | Myo-Inositol + NAD+ -> H+ + NADH + 2-Inosose | cytosol | 1.1.1.18 | WP_043560482.1 or WP_043560487.1 or WP_052375265.1 | -
PPDK: Pyruvate,phosphate dikinase. | ATP + Phosphate + Pyruvate -> AMP + H+ + Phosphoenolpyruvate + Diphosphate | cytosol | 2.7.9.1 | WP_043562666.1 | -

Genes: WP_043558595.1, WP_043558597.1, WP_084682637.1, WP_043560482.1, WP_043560487.1, WP_052375265.1, WP_043562666.1